One subsystem of AGORA2 Enterococcus faecium E2966, a genome-scale metabolic model of Enterococcus faecium E2966, version 2.01: 10 reactions and 8 genes.

1. NAD Kinase, EC 2.7.1.23
   ATP + Nicotinamide adenine dinucleotide -> ADP + proton + Nicotinamide adenine dinucleotide phosphate  (cytosol)
   Genes: OKM_RS06370
   Rhea 18632; KEGG R00104; MetaNetX MNXR101882

2. NAD kinase (dTTP), EC 2.7.1.23
   dTTP + Nicotinamide adenine dinucleotide -> dTDP + proton + Nicotinamide adenine dinucleotide phosphate  (cytosol)
   Genes: OKM_RS06370
   MetaNetX MNXR94325

3. NADH peroxidase
   Hydrogen peroxide + proton + Nicotinamide adenine dinucleotide - reduced -> 2 Water + Nicotinamide adenine dinucleotide  (cytosol)
   Genes: OKM_RS04965

4. Purine-Nucleoside Phosphorylase, EC 2.4.2.-, 2.4.2.1
   hydrogenphosphate + N-Ribosylnicotinamide <-> proton + Nicotinamide + alpha-D-Ribose 1-phosphate  (cytosol)
   Genes: OKM_RS03590 or OKM_RS03595
   KEGG R02294; MetaNetX MNXR103048

5. nicotinamidase, EC 3.5.1.19
   Water + Nicotinamide -> Nicotinate + Ammonium  (cytosol)
   Genes: OKM_RS09115
   MetaNetX MNXR83458

6. NAPRTase, EC 2.4.2.11
   proton + Nicotinate + 5-Phospho-alpha-D-ribose 1-diphosphate -> Nicotinate D-ribonucleotide + Diphosphate  (cytosol)
   Genes: OKM_RS06045
   MetaNetX MNXR101910

7. Nicotinate-Nucleotide Adenylyltransferase, EC 2.7.7.1, 2.7.7.18
   ATP + proton + Nicotinate D-ribonucleotide -> Deamino-NAD+ + Diphosphate  (cytosol)
   Genes: 1138923.3.780_4.peg
   Rhea 22863; KEGG R03005; MetaNetX MNXR101978

8. NAD synthase (nh3), EC 6.3.1.5, 6.3.5.1
   ATP + Deamino-NAD+ + Ammonium -> AMP + proton + Nicotinamide adenine dinucleotide + Diphosphate  (cytosol)
   Genes: 1138923.3.2166.peg
   Rhea 21191; KEGG R00189; MetaNetX MNXR101897

9. Nicotinate-nucleotide dimethylbenzimidazole phosphoribosyltransferase, EC 2.4.2.21
   5,6-Dimethylbenzimidazole + Nicotinate D-ribonucleotide -> N1-(5-Phospho-alpha-D-ribosyl)-5,6-dimethylbenzimidazole + proton + Nicotinate  (cytosol)
   MetaNetX MNXR3837

10. nucleotide phosphatase, EC 2.4.2.1
   proton + Nicotinate + alpha-D-Ribose 1-phosphate <-> Nicotinate D-ribonucleoside + hydrogenphosphate  (cytosol)
   Genes: OKM_RS03595 or OKM_RS03590
   MetaNetX MNXR3856

Subsystem: NAD metabolism